EMBL GEMs Brevibacillus brevis NBRC 100599 NBRC 100599 47: Lysine biosynthesis
Organism: Brevibacillus brevis NBRC 100599 NBRC 100599 47
3 reactions and 2 genes.
The model file names no subsystems; reactions are grouped by the subsystem or pathway that their identifiers have in BiGG, VMH, KEGG or MetaCyc, so a group may be only a fragment of its pathway.

1. L-2,3,4,5-tetrahydrodipicolinate N2-acetyltransferase (THPAT), EC 2.3.1.89
   Acetyl-CoA + H2O + 2,3,4,5-Tetrahydrodipicolinate → CoA + N-Acetyl-L-2-amino-6-oxopimelate  (cytosol)
   Genes: WP_015893551.1

2. E N-acetyl-L,L-diaminopimelate aminotransferase (ADAPAT), EC 2.6.1.-
   L-Glutamate + N-Acetyl-L-2-amino-6-oxopimelate ⇌ 2-Oxoglutarate + N6-Acetyl-LL-2,6-diaminoheptanedioate  (cytosol)
   Genes: WP_015892166.1

3. N-acetyl-L,L-diaminopimelate deacetylase (DAPDA), EC 3.5.1.47
   H2O + N6-Acetyl-LL-2,6-diaminoheptanedioate ⇌ LL-2,6-Diaminoheptanedioate + Acetate  (cytosol)

Genes: WP_015892166.1, WP_015893551.1